CoA synthesis in Streptococcus pneumoniae PNI0153
Subsystem of AGORA2 Streptococcus pneumoniae PNI0153, a genome-scale metabolic model of Streptococcus pneumoniae PNI0153, version 2.01. It holds 9 reactions and 8 genes.

1. acyl-carrier protein synthase (ACPS1), EC 2.7.8.7
   apoprotein + CoA -> acyl carrier protein + H+ + adenosine 3,5-bismonophosphate(4-)  (cytosol)
   Genes: PNI0153_RS08700

2. 2 dehydropantoate 2 reductase (DPRr), EC 1.1.1.169
   2-Dehydropantoate + H+ + NADPH <-> NADP+ + (R)-Pantoate  (cytosol)
   Genes: PNI0153_RS13390

3. Pantothenate Kinase (PNTK), EC 2.7.1.33
   ATP + (R)-Pantothenate -> D-4-Phosphopantothenate + ADP + H+  (cytosol)
   Genes: 1159094.3.166_7.peg

4. Phosphopantothenate-Cysteine Ligase (PPNCL3), EC 6.3.2.-, 6.3.2.5
   D-4-Phosphopantothenate + ATP + L-cysteine -> N-((R)-4-Phosphopantothenoyl)-L-cysteine + AMP + H+ + Diphosphate  (cytosol)
   Genes: PNI0153_RS10065

5. Phosphopantothenoylcysteine Decarboxylase (PPCDC), EC 4.1.1.36
   N-((R)-4-Phosphopantothenoyl)-L-cysteine + H+ -> CO2 + Pantetheine 4-phosphate  (cytosol)
   Genes: 1159094.3.1413.peg

6. Phosphopantetheine Adenylyltransferase (Ec 2.7.7.3) (PTPAT)
   ATP + H+ + Pantetheine 4-phosphate -> Dephospho-CoA + Diphosphate  (cytosol)
   Genes: 1159094.3.910_15.peg

7. Dephospho Coenzyme A Kinase (DPCOAK), EC 2.7.1.24
   ATP + Dephospho-CoA -> ADP + CoA + H+  (cytosol)
   Genes: 1159094.3.34_12.peg

8. ATP:Pantothenate 4-Phosphotransferase (r0578), EC 2.7.1.33
   ATP + pantetheine <-> ADP + H+ + Pantetheine 4-phosphate  (cytosol)
   Genes: 1159094.3.166_7.peg

9. (R)-4-Phosphopantothenate:L-Cysteine Ligase Ec:6.3.2.5 (r0671)
   D-4-Phosphopantothenate + CTP + L-cysteine -> N-((R)-4-Phosphopantothenoyl)-L-cysteine + CMP + H+ + Diphosphate  (cytosol)
   Genes: 1159094.3.1414.peg

Genes: PNI0153_RS08700, 1159094.3.34_12.peg, PNI0153_RS13390, 1159094.3.166_7.peg, 1159094.3.1413.peg, PNI0153_RS10065, 1159094.3.910_15.peg, 1159094.3.1414.peg